SRR9205690.asm1 (Gibbons-Lab/2021_microbiome_course_data): genome-scale metabolic model of an organism or community that the file does not name
File SRR9205690.asm1.xml.gz in the GitHub repository Gibbons-Lab/2021_microbiome_course_data.
Description: This model was built with CarveMe version 1.5.1

The model has 2003 reactions, 1245 metabolites and 520 genes. Metabolites by compartment: cytosol 832, periplasm 215, extracellular space 198.
The model file names no subsystems; reactions are grouped by the subsystem or pathway that their identifiers have in BiGG, VMH, KEGG or MetaCyc, so a group may be only a fragment of its pathway.

Subsystems (reactions, genes):
- Exchange and demand reactions: 191, 0
- Transport, Inner Membrane: 153, 46
- Transport: 104, 55
- Nucleotide Salvage Pathway: 102, 45
- Alternate Carbon Metabolism: 94, 75
- Glycerophospholipid metabolism: 94, 12
- Cofactor and Prosthetic Group Biosynthesis: 90, 77
- PHAs Metabolism: 70, 3
- Transport, Outer Membrane Porin: 66, 2
- Inorganic Ion Transport and Metabolism: 51, 35
- Cell Envelope Biosynthesis: 46, 28
- Nucleotide Metabolism: 46, 18
- Transport, extracellular: 32, 20
- Amino Acid Metabolism: 30, 20
- Glycolysis / Gluconeogenesis: 29, 36
- Reactions with no subsystem: 28, 21
- Purine and Pyrimidine Biosynthesis: 28, 28
- Arginine and proline metabolism: 26, 21
- Murein Recycling: 23, 10
- Methionine Metabolism: 23, 12
- Oxidative Phosphorylation: 23, 26
- Transport, Outer Membrane: 22, 7
- Histidine metabolism: 21, 15
- Pyruvate metabolism: 20, 24
- Valine, leucine, and isoleucine metabolism: 20, 15
- Pyrimidine metabolism: 19, 5
- Tyrosine, Tryptophan, and Phenylalanine Metabolism: 18, 16
- Butanoate metabolism: 17, 12
- Membrane Lipid Metabolism: 16, 9
- Folate Metabolism: 16, 15
- Transport, solvent extrusion: 16, 7
- Threonine and Lysine Metabolism: 16, 21
- Fatty Acid Metabolism: 16, 6
- Cysteine Metabolism: 15, 15
- Cofactor and Prosthetic Group Metabolism: 15, 19
- Glycine and Serine Metabolism: 14, 15
- Amino acids and related molecules: 13, 12
- Citric Acid Cycle: 12, 12
- Pentose phosphate pathway: 12, 10
- Xenobiotic tolerance: 11, 3
- Nucleotides and nucleic acids: 10, 6
- ATP-driven transport: 10, 4
- Starch and sucrose metabolism: 10, 11
- Alanine and Aspartate Metabolism: 9, 10
- Central Metabolism: 8, 12
- Purine metabolism: 8, 5
- Polyprenyl Metabolism: 8, 4
- Glutamate metabolism: 8, 10
- Murein Biosynthesis: 8, 5
- Metabolite Repair: 8, 1
- Lysine biosynthesis: 7, 6
- Glycine, serine and threonine metabolism: 7, 9
- NAD Metabolism: 7, 6
- Lipid Metabolism: 7, 4
- Fructose and mannose metabolism: 6, 4
- Carbohydrates and related molecules: 6, 4
- Folate biosynthesis: 6, 3
- Valine, leucine and isoleucine degradation: 6, 3
- Iron uptake and metabolism: 6, 4
- Lipids: 5, 6
- Fatty Acid Degradation: 5, 6
- Nucleotides: 5, 2
- Transport, ABC system: 5, 5
- Nitrogen metabolism: 5, 4
- Methylglyoxal Metabolism: 5, 7
- Aromatic Compound degradation: 5, 2
- Fatty acid activation: 5, 5
- Anaplerotic Reactions: 5, 5
- Propanoate metabolism: 4, 2
- Selenoamino acid metabolism: 4, 3
- Energy Production and Conversion: 4, 3
- Alginate biosynthesis: 4, 2
- Pyrimidine catabolism: 4, 2
- Heavy Metal Tolerance: 4, 2
- Redox Metabolism: 4, 4
- Galactose metabolism: 4, 3
- Glyoxylate and dicarboxylate metabolism: 4, 4
- Fatty acid synthesis: 4, 6
- Terpenoid backbone biosynthesis: 4, 3
- Xylan Metabolism: 4, 2
- Carbohydrate Metabolism: 3, 2
- Pentose and glucuronate interconversions: 3, 2
- Amino acid metabolism: Valine, Leucine and Isoleucine biosynthesis: 3, 2
- Riboflavin metabolism: 3, 4
- Purine metabolism (De novo): 3, 4
- Sulfur metabolism: 3, 1
- Nicotinate and nicotinamide metabolism: 3, 1
- Secondary transporters: 3, 3
- Alternate Carbon and Nitrogen source, D Amino acids Metabolism: 3, 1
- One carbon pool by folate: 3, 5
- Stickland Reaction: 3, 2
- Channel-type facilitator: 3, 6
- Cell Wall/Membrane/Envelope Metabolism: 3, 3
- TCA cycle: 3, 5
- Pantothenate and CoA biosynthesis: 2, 2
- Transport of unknown mechanism: 2, 0
- beta-Alanine metabolism: 2, 3
- Phenylalanine, tyrosine and tryptophan biosynthesis: 2, 2
- ROS Detoxification: 2, 3
- Energy Metabolism: 2, 3
- Glucan Metabolism: 2, 2
- Mannan Metabolism: 2, 1
- Biomass and maintenance functions: 2, 2
- Gluconeogenesis: 2, 1
- Aminosugar metabolism: 2, 3
- Alternate Carbon: 1, 1
- Urea cycle and metabolism of amino groups: 1, 0
- PHB byosynthesis: 1, 1
- Aminosugars metabolism: 1, 0
- Alternate Carbon, Butanediol Metabolism: 1, 1
- Amino acid metabolism: Cysteine and Methionine metabolism: 1, 1
- IMP Biosynthesis: 1, 2
- Glycerolipid metabolism: 1, 3
- Ubiquinone Biosynthesis: 1, 1
- Cofactor and Prosthetic Group Biosynthesis, Pantothenate and CoA Biosynthesis: 1, 1
- Urea cycle/amino group metabolism: 1, 1
- Cell Envelope Biosynthesis, Cellulose Metabolism: 1, 1
- Other Amino Acid Metabolism: 1, 2
- Other function: 1, 1
- Membrane bioenergetics: 1, 2
- Cholesterol metabolism: 1, 3
- Alternate Carbon, Ascorbate and Aldarate Metabolism: 1, 0
- Putative Transporters: 1, 1
- Glyoxylate Metabolism: 1, 1
- Photorespiration/Glyoxylate Degredation: 1, 1
- Glutathione metabolism: 1, 2
- Teichoic acid biosynthesis: 1, 1
- Sulfite metabolism: 1, 0
- Citrate cycle (TCA cycle): 1, 1
- Fatty acid elongation: 1, 5
- Laminarine Metabolism: 1, 2
- Lysine metabolism: 1, 1
- Cofactor and Prosthetic Group Biosynthesis, Terpenoid backbone biosynthesis: 1, 1
- Inositol phosphate metabolism: 1, 0
- Cofactor biosynthesis: Folate biosynthesis: 1, 2
- Other: 1, 0
- Nitrite metabolism: 1, 1
- Ubiquinone and other terpenoid-quinone biosynthesis: 1, 0
- Vitamin B6 metabolism: 1, 0
- Aromatic Compounds Degradation, Phenylacetyl CoA Catabolom: 1, 0
- Vitamins and Cofactor Biosynthesis: 1, 1
- CoA Biosynthesis: 1, 1
- Translation: 1, 1
- PEP-dependent transporter: 1, 1
- Glycogen and sucrose metabolism: 1, 1
- Thiamine metabolism: 1, 0
- Tryptophan metabolism: 1, 2
- Peptidoglycan Metabolism: 1, 1

Biomass reaction Biomass reaction: 0.000223 10-Formyltetrahydrofolate + 0.513689 L-Alanine + 0.000223 S-Adenosyl-L-methionine + 0.295792 L-Arginine + 0.241055 L-Asparagine + 0.241055 L-Aspartate + 54.1248 ATP + 0.005205 Calcium + 0.005205 Chloride + 0.000576 Coenzyme A + 0.0001 Co2+ + 0.133508 CTP + 0.000709 Copper + 0.09158 L-Cysteine + 0.026166 DATP + 0.027017 DCTP + 0.027017 DGTP + 0.026166 DTTP + 0.000223 Flavin adenine dinucleotide oxidized + 0.006715 Fe2+ + 0.007808 Iron (Fe3+) + 0.26316 L-Glutamine + 0.26316 L-Glutamate + 0.612638 Glycine + 0.215096 GTP + 48.6015 H2O + 0.094738 L-Histidine + 0.290529 L-Isoleucine + 0.195193 Potassium + 0.450531 L-Leucine + 0.343161 L-Lysine + 0.153686 L-Methionine + 0.008675 Magnesium + 0.000223 5,10-Methylenetetrahydrofolate + 0.000691 Manganese + 0.0001 Menaquinol 8 + 0.001831 Nicotinamide adenine dinucleotide + 0.000447 Nicotinamide adenine dinucleotide phosphate + 0.185265 L-Phenylalanine + 0.221055 L-Proline + 0.000223 Pyridoxal 5'-phosphate + 0.000223 Riboflavin C17H20N4O6 + 0.215792 L-Serine + 0.004338 Sulfate + 0.000223 5,6,7,8-Tetrahydrofolate + 0.000223 Thiamine diphosphate + 0.253687 L-Threonine + 0.056843 L-Tryptophan + 0.137896 L-Tyrosine + 0.1 Undecaprenyl-diphospho-N-acetylmuramoyl-(N-acetylglucosamine)-L-ala-D-glu-meso-2,6-diaminopimeloyl-D-ala-D-ala + 0.144104 UTP + 0.423162 L-Valine + 0.000341 Zinc => 53.95 ADP + 53.95 H+ + 53.9457 Phosphate + 0.773903 Diphosphate